One subsystem of Path2Models BMID000000142542, a genome-scale metabolic model of Marinobacter hydrocarbonoclasticus ATCC 49840: 3 reactions and 3 genes.
The model assigns no subsystems; reactions are grouped by the KEGG pathway of their KEGG reaction, so a group may be only a fragment of its pathway. Arrows are two-way because the pipeline did not curate directions.

1. Phosphonoacetate phosphonohydrolase, EC 3.11.1.2
   H2O + hydrogen phosphonatoacetate(2-) ⇌ H(+) + acetate + phosphate  (intracellular)
   Genes: MARHY_RS04990

2. (2-Aminoethyl)phosphonate:pyruvate aminotransferase, EC 2.6.1.37
   (2-aminoethyl)phosphonic acid zwitterion + pyruvate ⇌ L-alanine zwitterion + phosphonoacetaldehyde  (intracellular)
   Genes: MARHY_RS05490

3. 2-Phosphonoacetaldehyde phosphonohydrolase, EC 3.11.1.1
   H2O + phosphonoacetaldehyde ⇌ H(+) + acetaldehyde + phosphate  (intracellular)
   Genes: phnX

Genes: MARHY_RS04990, phnX, MARHY_RS05490

Subsystem: Phosphonate and phosphinate metabolism